Mismatch repair - Mycobacterium tuberculosis H37Ra
KEGG pathway mra03430
Organism: Mycobacterium tuberculosis H37Ra (Prokaryotes > Bacteria > Actinomycetota > Mycobacterium)
Projected from a reference pathway through KEGG orthologs, so not all of it need apply to this organism.
Class: Genetic Information Processing > Replication and repair

DNA mismatch repair (MMR) is a highly conserved biological pathway that plays a key role in maintaining genomic stability. MMR corrects DNA mismatches generated during DNA replication, thereby preventing mutations from becoming permanent in dividing cells. MMR also suppresses homologous recombination and was recently shown to play a role in DNA damage signaling. Defects in MMR are associated with genome-wide instability, predisposition to certain types of cancer including HNPCC, resistance to certain chemotherapeutic agents, and abnormalities in meiosis and sterility in mammalian systems. The Escherichia coli MMR pathway has been extensively studied and is well characterized. In E. coli, the mismatch-activated MutS-MutL-ATP complex licenses MutH to incise the nearest unmethylated GATC sequence. UvrD and an exonuclease generate a gap. This gap is filled by pol III and DNA ligase. The GATC sites are then methylated by Dam. Several human MMR proteins have been identified based on their homology to E. coli MMR proteins. These include human homologs of MutS and MutL. Although E. coli MutS and MutL proteins are homodimers, human MutS and MutL homologs are heterodimers. The role of hemimethylated dGATC sites as a signal for strand discrimination is not conserved from E. coli to human. Human MMR is presumed to be nick-directed in vivo, and is thought to discriminate daughter and template strands using a strand-specific nick.

Genes
uvrD1 (MRA_0956): putative ATP dependent DNA helicase UvrD1 [K03657; EC 5.6.2.4]
uvrD2 (MRA_3234): putative ATP dependent DNA helicase UvrD2 [K03657; EC 5.6.2.4]
MRA_3238: UvrD/Rep family helicase [K03657; EC 5.6.2.4]
xseA (MRA_1119): exodeoxyribonuclease VII large subunit [K03601; EC 3.1.11.6]
xseB (MRA_1118): exodeoxyribonuclease VII small subunit [K03602; EC 3.1.11.6]
ssb (MRA_0057): single-strand DNA-binding protein [K03111]
MRA_2503: hypothetical protein [K03111]
dnaE1 (MRA_1559): DNA polymerase III subunit alpha DnaE1 [K02337; EC 2.7.7.7]
dnaN (MRA_0002): DNA polymerase III subunit beta DnaN [K02338; EC 2.7.7.7]
dnaZX (MRA_3758): DNA polymerase III subunits gamma and tau DnaZ/X [K02343; EC 2.7.7.7]
MRA_2438: hypothetical protein [K02340; EC 2.7.7.7]
MRA_3679: DNA polymerase III subunit delta [K02341; EC 2.7.7.7]
MRA_2207: hypothetical protein [K02342; EC 2.7.7.7]
dnaQ (MRA_3748): DNA polymerase III subunit epsilon DnaQ [K02342; EC 2.7.7.7]
ligA (MRA_3044): DNA ligase (NAD dependent) LigA [K01972; EC 6.5.1.2]
